One subsystem of SRR9274600.asm1 (Gibbons-Lab/2021_microbiome_course_data), a genome-scale metabolic model of an organism or community that the file does not name: 5 reactions and 3 genes.
The model file names no subsystems; reactions are grouped by the subsystem or pathway that their identifiers have in BiGG, VMH, KEGG or MetaCyc, so a group may be only a fragment of its pathway.

1. Adenosine 5'-phosphosulfate reductase;, EC 1.8.4.10
   Adenosine 5'-phosphosulfate + Reduced thioredoxin -> AMP + 2 H+ + Sulfite + Oxidized thioredoxin  (cytosol)
   Genes: k141_109_118 or k141_31_46

2. FMNH2 dependent monooxygenase
   Reduced FMN + O2 + Taurine -> Aminoacetaldehyde + FMN C17H19N4O9P + H2O + H+ + Sulfite  (cytosol)

3. Aminoacetaldehyde oxidation
   Aminoacetaldehyde + H2O + NAD+ <-> Glycine + 2 H+ + NADH  (cytosol)

4. Metanesulfonate reductase  NADPH2, EC 1.8.2.2
   Methanethiol + 3 H2O + 3 NADP+ <-> 4 H+ + Methanesulfonate + 3 NADPH  (cytosol)

5. Sulfite reductase (menaquinol) periplasmic
   2 H+ [periplasm] + 3 Menaquinol 8 [cytosol] + Sulfite [periplasm] -> 3 H2O [periplasm] + Hydrogen sulfide [periplasm] + 3 Menaquinone 8 [cytosol]
   Genes: k141_202_54

Genes: k141_109_118, k141_31_46, k141_202_54

Subsystem: Sulfur metabolism